One subsystem of Escherichia coli 042 (maitevs/proyecto_redes), a genome-scale metabolic model of Escherichia coli 042: 3 reactions and 4 genes.
The model file names no subsystems; reactions are grouped by the subsystem or pathway that their identifiers have in BiGG, VMH, KEGG or MetaCyc, so a group may be only a fragment of its pathway.

- (R)-5-Diphosphomevalonate + ATP-energy → ADP + Carbon dioxide + Isopentenyl diphosphate + Hydrogenphosphate in the cytosol. Diphosphomevalonate Decarboxylase, Cytosol, encoded by WP_000137665.1.
- ATP-energy + (R)-mevalonate → (R)-5-phosphonatomevalonate(3-) + ADP + Proton in the cytosol. Mevalonate Kinase (ATP) Cytosol, encoded by WP_001219315.1.
- Farnesyl diphosphate ⇌ Alpha-Farnesene + Diphosphate in the cytosol. (2E,6E)-farnesyl-diphosphate diphosphate-lyase(alpha-farnesene-forming), encoded by EC042_RS13745 or WP_001297933.1.

Subsystem: Squalene and cholesterol synthesis